Pathway: Microbial metabolism in diverse environments - Candidatus Xiphinematobacter sp. Idaho Grape
KEGG pathway xii01120
Organism: Candidatus Xiphinematobacter sp. Idaho Grape (Prokaryotes > Bacteria > Verrucomicrobiota > Xiphinematobacter)
The steps and any description are KEGG's general ones. This genome's genes are matched to them by orthology.
Class: Pathway map

Pentose phosphate pathway, oxidative phase, glucose-6P => ribulose-5P (module M00006, complete in this genome):
1. beta-D-Glucose 6-phosphate <=> D-Glucono-1,5-lactone 6-phosphate. beta-D-Glucose 6-phosphate + NADP+ <=> D-Glucono-1,5-lactone 6-phosphate + NADPH + H+ (R02736, EC 1.1.1.363, 1.1.1.49). Catalysed by glucose-6-phosphate 1-dehydrogenase: zwf (AMD24_00692). Alternatively: beta-D-Glucose 6-phosphate + NAD+ <=> D-Glucono-1,5-lactone 6-phosphate + NADH + H+ (R10907, EC 1.1.1.363). Catalysed by glucose-6-phosphate 1-dehydrogenase: zwf.
2. D-Glucono-1,5-lactone 6-phosphate <=> 6-Phospho-D-gluconate. D-Glucono-1,5-lactone 6-phosphate + H2O <=> 6-Phospho-D-gluconate (R02035, EC 3.1.1.31). Catalysed by 6-phosphogluconolactonase: pgl (AMD24_00455).
3. 6-Phospho-D-gluconate <=> D-Ribulose 5-phosphate. 6-Phospho-D-gluconate + NADP+ <=> D-Ribulose 5-phosphate + CO2 + NADPH + H+ (R01528, EC 1.1.1.44). Catalysed by 6-phosphogluconate dehydrogenase: gndA (AMD24_00281). Alternatively: 6-Phospho-D-gluconate + NAD+ <=> D-Ribulose 5-phosphate + CO2 + NADH + H+ (R10221, EC 1.1.1.343). Catalysed by 6-phosphogluconate dehydrogenase: gndA.

Pentose phosphate pathway (Pentose phosphate cycle) (module M00004, partly present):
1. beta-D-Glucose 6-phosphate <=> D-Glucono-1,5-lactone 6-phosphate. Reaction R02736 (zwf), as in step 1 of module M00006. Alternatively: Reaction R10907 (zwf), as in step 1 of module M00006.
2. D-Glucono-1,5-lactone 6-phosphate <=> 6-Phospho-D-gluconate. Reaction R02035 (pgl), as in step 2 of module M00006.
3. 6-Phospho-D-gluconate <=> D-Ribulose 5-phosphate. Reaction R01528 (gndA), as in step 3 of module M00006. Alternatively: Reaction R10221 (gndA), as in step 3 of module M00006.
4. D-Ribulose 5-phosphate <=> D-Xylulose 5-phosphate (R01529, EC 5.1.3.1). Catalysed by ribulose-phosphate 3-epimerase: rpe (AMD24_00568).
5. From the product of step 3: D-Ribulose 5-phosphate <=> D-Ribose 5-phosphate. D-Ribose 5-phosphate <=> D-Ribulose 5-phosphate (R01056, EC 5.3.1.6). Catalysed by ribose 5-phosphate isomerase B: rpiB (AMD24_00572).
6. D-Ribose 5-phosphate + D-Xylulose 5-phosphate <=> Sedoheptulose 7-phosphate + D-Glyceraldehyde 3-phosphate. Sedoheptulose 7-phosphate + D-Glyceraldehyde 3-phosphate <=> D-Ribose 5-phosphate + D-Xylulose 5-phosphate (R01641, EC 2.2.1.1). Catalysed by transketolase: tkt (AMD24_00162).
7. Sedoheptulose 7-phosphate + D-Glyceraldehyde 3-phosphate <=> D-Erythrose 4-phosphate + D-Fructose 6-phosphate. Reaction R08575. No gene is listed for this step.
8. D-Erythrose 4-phosphate + D-Xylulose 5-phosphate <=> D-Fructose 6-phosphate + D-Glyceraldehyde 3-phosphate. D-Fructose 6-phosphate + D-Glyceraldehyde 3-phosphate <=> D-Erythrose 4-phosphate + D-Xylulose 5-phosphate (R01067, EC 2.2.1.1). Catalysed by transketolase: tkt.
9. D-Fructose 6-phosphate <=> alpha-D-Glucose 6-phosphate. alpha-D-Glucose 6-phosphate <=> D-Fructose 6-phosphate (R13199, EC 5.3.1.9). Catalysed by glucose-6-phosphate isomerase: pgi (AMD24_00480).
10. alpha-D-Glucose 6-phosphate <=> beta-D-Glucose 6-phosphate (R02739, EC 5.3.1.9). Catalysed by glucose-6-phosphate isomerase: pgi.

Reductive citrate cycle (Arnon-Buchanan cycle) (module M00173, partly present):
1. Acetyl-CoA <=> Pyruvate. Reaction R01196 or R10866. No gene is listed for this step.
2. Pyruvate <=> Phosphoenolpyruvate. ATP + Pyruvate + Orthophosphate <=> AMP + Phosphoenolpyruvate + Diphosphate (R00206, EC 2.7.9.1). Catalysed by pyruvate, orthophosphate dikinase: ppdK (AMD24_00474).
3. Phosphoenolpyruvate <=> Oxaloacetate. Reaction R00345. No gene is listed for this step.
4. Oxaloacetate <=> (S)-Malate. (S)-Malate + NAD+ <=> Oxaloacetate + NADH + H+ (R00342, EC 1.1.1.37). Catalysed by malate dehydrogenase: mdh (AMD24_00075).
5. (S)-Malate <=> Fumarate. (S)-Malate <=> Fumarate + H2O (R01082, EC 4.2.1.2). Catalysed by fumarate hydratase, class II: fumC (AMD24_00645).
6. Fumarate <=> Succinate. Quinone + Succinate <=> Hydroquinone + Fumarate (R02164, EC 1.3.5.1). Catalysed by succinate dehydrogenase flavoprotein subunit: frdA (AMD24_00682); succinate dehydrogenase iron-sulfur subunit: frdB (AMD24_00681); succinate dehydrogenase cytochrome b subunit: AMD24_00683.
7. Succinate <=> Succinyl-CoA. ATP + Succinate + CoA <=> ADP + Orthophosphate + Succinyl-CoA (R00405, EC 6.2.1.5). Catalysed by succinyl-CoA synthetase alpha subunit: sucD (AMD24_00321); succinyl-CoA synthetase beta subunit: sucC (AMD24_00322).
8. Succinyl-CoA <=> 2-Oxoglutarate. Reaction R01197. No gene is listed for this step.
9. 2-Oxoglutarate <=> Isocitrate. Isocitrate + NADP+ <=> 2-Oxoglutarate + CO2 + NADPH + H+ (R00267, EC 1.1.1.42). Catalysed by isocitrate dehydrogenase: icd (AMD24_00030).
10. Isocitrate <=> cis-Aconitate. Isocitrate <=> cis-Aconitate + H2O (R01900, EC 4.2.1.3). Catalysed by aconitate hydratase A / 2-methylisocitrate dehydratase: citB (AMD24_00794).
11. cis-Aconitate <=> Citrate. Citrate <=> cis-Aconitate + H2O (R01325, EC 4.2.1.3). Catalysed by aconitate hydratase A / 2-methylisocitrate dehydratase: citB.
12. Citrate <=> (3S)-Citryl-CoA. Reaction R01322. No gene is listed for this step.
13. (3S)-Citryl-CoA <=> Oxaloacetate + Acetyl-CoA. Reaction R00354. No gene is listed for this step.

Further reactions:
Acetyl-CoA <=> Malonyl-CoA. ATP + Acetyl-CoA + HCO3- <=> ADP + Orthophosphate + Malonyl-CoA (R00742, EC 6.4.1.2). Catalysed by acetyl-CoA carboxylase, biotin carboxylase subunit: accC (AMD24_00337); acetyl-CoA carboxylase carboxyl transferase subunit alpha: accA (AMD24_00782); acetyl-CoA carboxylase carboxyl transferase subunit beta: accD (AMD24_00809); acetyl-CoA carboxylase biotin carboxyl carrier protein: accB (AMD24_00336).
Oxaloacetate + Acetyl-CoA <=> Citrate. Citrate + CoA <=> Acetyl-CoA + H2O + Oxaloacetate (R00351, EC 2.3.3.5). Catalysed by 2-methylcitrate synthase: citZ (AMD24_00320).
Isocitrate <=> Oxalosuccinate. Isocitrate + NADP+ <=> Oxalosuccinate + NADPH + H+ (R01899, EC 1.1.1.42). Catalysed by isocitrate dehydrogenase: icd.
Oxalosuccinate <=> 2-Oxoglutarate. Oxalosuccinate <=> 2-Oxoglutarate + CO2 (R00268, EC 1.1.1.42). Catalysed by isocitrate dehydrogenase: icd.
2-Oxoglutarate <=> L-Glutamate. L-Glutamate + NADP+ + H2O <=> 2-Oxoglutarate + Ammonia + NADPH + H+ (R00248, EC 1.4.1.3). Catalysed by glutamate dehydrogenase (NAD(P)+): gdhA (AMD24_00615).
3-Phospho-D-glyceroyl phosphate <=> D-Glyceraldehyde 3-phosphate. D-Glyceraldehyde 3-phosphate + Orthophosphate + NAD+ <=> 3-Phospho-D-glyceroyl phosphate + NADH + H+ (R01061, EC 1.2.1.12). Catalysed by glyceraldehyde 3-phosphate dehydrogenase (phosphorylating): gap1 (AMD24_00753).
D-Glyceraldehyde 3-phosphate <=> Glycerone phosphate (R01015, EC 5.3.1.1). Catalysed by triosephosphate isomerase (TIM): tpiA (AMD24_00755).
D-Glyceraldehyde 3-phosphate + Glycerone phosphate <=> D-Fructose 1,6-bisphosphate. D-Fructose 1,6-bisphosphate <=> Glycerone phosphate + D-Glyceraldehyde 3-phosphate (R01068, EC 4.1.2.13). Catalysed by fructose-bisphosphate aldolase, class I: fbaB (AMD24_00008).
D-Erythrose 4-phosphate + Glycerone phosphate <=> Sedoheptulose 1,7-bisphosphate. Sedoheptulose 1,7-bisphosphate <=> Glycerone phosphate + D-Erythrose 4-phosphate (R01829, EC 4.1.2.13). Catalysed by fructose-bisphosphate aldolase, class I: fbaB.
Glycine <=> L-Serine. 5,10-Methylenetetrahydrofolate + Glycine + H2O <=> Tetrahydrofolate + L-Serine (R00945, EC 2.1.2.1). Catalysed by glycine hydroxymethyltransferase: glyA (AMD24_00614).
2-Phospho-D-glycerate <=> Phosphoenolpyruvate. 2-Phospho-D-glycerate <=> Phosphoenolpyruvate + H2O (R00658, EC 4.2.1.11). Catalysed by enolase 1/2/3: eno (AMD24_00021).
(2R)-3-Sulfolactate <=> 3-Sulfopyruvate. (2R)-3-Sulfolactate + NAD+ <=> 3-Sulfopyruvate + NADH + H+ (R07136, EC 1.1.1.37). Catalysed by malate dehydrogenase: mdh.
L-Aspartate <=> 4-Phospho-L-aspartate. ATP + L-Aspartate <=> ADP + 4-Phospho-L-aspartate (R00480, EC 2.7.2.4). Catalysed by aspartate kinase: lysC (AMD24_00275).
4-Phospho-L-aspartate <=> L-Aspartate 4-semialdehyde. L-Aspartate 4-semialdehyde + Orthophosphate + NADP+ <=> 4-Phospho-L-aspartate + NADPH + H+ (R02291, EC 1.2.1.11). Catalysed by aspartate-semialdehyde dehydrogenase: asd (AMD24_00156).
D-Fructose 6-phosphate <=> D-Fructose 1,6-bisphosphate. ATP + D-Fructose 6-phosphate <=> ADP + D-Fructose 1,6-bisphosphate (R00756, EC 2.7.1.11). Catalysed by ATP-dependent phosphofructokinase / diphosphate-dependent phosphofructokinase: pfkA1 (AMD24_00137).
Sulfite <=> Hydrogen sulfide. Hydrogen sulfide + 3 NADP+ + 3 H2O <=> Sulfite + 3 NADPH + 3 H+ (R00858, EC 1.8.1.2). Catalysed by sulfite reductase (NADPH) flavoprotein alpha-component: cysJ (AMD24_00084).
(Z)-But-2-ene-1,2,3-tricarboxylate <=> (2S,3R)-3-Hydroxybutane-1,2,3-tricarboxylate. (2S,3R)-3-Hydroxybutane-1,2,3-tricarboxylate <=> (Z)-But-2-ene-1,2,3-tricarboxylate + H2O (R04425, EC 4.2.1.99). Catalysed by aconitate hydratase A / 2-methylisocitrate dehydratase: citB.
Pyruvate <=> Phosphoenolpyruvate. ATP + Pyruvate <=> ADP + Phosphoenolpyruvate (R00200, EC 2.7.1.40). Catalysed by pyruvate kinase: pyk (AMD24_00324).
Pyruvate <=> Acetyl-CoA. Pyruvate + CoA + NAD+ <=> Acetyl-CoA + CO2 + NADH + H+ (R00209, EC 1.2.1.104). Catalysed by pyruvate dehydrogenase E1 component subunit alpha: acoA_1 (AMD24_00117); pyruvate dehydrogenase E1 component subunit beta: pdhB (AMD24_00118); dihydrolipoyl dehydrogenase: lpd (AMD24_00120); pyruvate dehydrogenase E2 component (dihydrolipoyllysine-residue acetyltransferase): pdhC_1 (AMD24_00119).
Oxaloacetate <=> Phosphoenolpyruvate. GTP + Oxaloacetate <=> GDP + Phosphoenolpyruvate + CO2 (R00431, EC 4.1.1.32). Catalysed by phosphoenolpyruvate carboxykinase (GTP): pckG (AMD24_00785).
Oxaloacetate <=> Phosphoenolpyruvate. ITP + Oxaloacetate <=> IDP + Phosphoenolpyruvate + CO2 (R00726, EC 4.1.1.32). Catalysed by phosphoenolpyruvate carboxykinase (GTP): pckG.
L-Glutamate <=> 2-Oxoglutarate. L-Glutamate + NAD+ + H2O <=> 2-Oxoglutarate + Ammonia + NADH + H+ (R00243, EC 1.4.1.3). Catalysed by glutamate dehydrogenase (NAD(P)+): gdhA.
2-Oxoglutarate <=> Succinyl-CoA. 2-Oxoglutarate + CoA + NAD+ <=> Succinyl-CoA + CO2 + NADH + H+ (R08549, EC 1.2.1.105). Catalysed by 2-oxoglutarate dehydrogenase E1 component: sucA (AMD24_00371); dihydrolipoyl dehydrogenase: lpd; 2-oxoglutarate dehydrogenase E2 component (dihydrolipoamide succinyltransferase): sucB (AMD24_00370).
L-Glutamate <=> L-Glutamyl-tRNA(Glu). tRNA(Glu) + L-Glutamate + ATP <=> L-Glutamyl-tRNA(Glu) + Diphosphate + AMP (R05578, EC 6.1.1.17). Catalysed by glutamyl-tRNA synthetase: gltX1 (AMD24_00668).
L-Glutamyl-tRNA(Glu) <=> (S)-4-Amino-5-oxopentanoate. L-Glutamyl-tRNA(Glu) + NADPH + H+ <=> (S)-4-Amino-5-oxopentanoate + tRNA(Glu) + NADP+ (R04109, EC 1.2.1.70). Catalysed by glutamyl-tRNA reductase: hemA (AMD24_00850).
(S)-4-Amino-5-oxopentanoate <=> 5-Aminolevulinate. 5-Aminolevulinate <=> (S)-4-Amino-5-oxopentanoate (R02272, EC 5.4.3.8). Catalysed by glutamate-1-semialdehyde 2,1-aminomutase: hemL (AMD24_00854).
5-Aminolevulinate <=> Porphobilinogen. 2 5-Aminolevulinate <=> Porphobilinogen + 2 H2O (R00036, EC 4.2.1.24). Catalysed by porphobilinogen synthase: hemB (AMD24_00831).
Porphobilinogen <=> Hydroxymethylbilane. 4 Porphobilinogen + H2O <=> Hydroxymethylbilane + 4 Ammonia (R00084, EC 2.5.1.61). Catalysed by hydroxymethylbilane synthase: hemC (AMD24_00851).
Hydroxymethylbilane <=> Uroporphyrinogen III. Hydroxymethylbilane <=> Uroporphyrinogen III + H2O (R03165, EC 4.2.1.75). Catalysed by uroporphyrinogen III methyltransferase / synthase: nasF (AMD24_00852).
Uroporphyrinogen III <=> Precorrin 2. 2 S-Adenosyl-L-methionine + Uroporphyrinogen III <=> 2 S-Adenosyl-L-homocysteine + Precorrin 2 (R03194, EC 2.1.1.107). Catalysed by uroporphyrinogen III methyltransferase / synthase: nasF.
D-Fructose 6-phosphate <=> D-Fructose 1,6-bisphosphate. Diphosphate + D-Fructose 6-phosphate <=> Orthophosphate + D-Fructose 1,6-bisphosphate (R00764, EC 2.7.1.90). Catalysed by ATP-dependent phosphofructokinase / diphosphate-dependent phosphofructokinase: pfkA1.
D-Ribose 5-phosphate <=> 5-Phospho-alpha-D-ribose 1-diphosphate. ATP + D-Ribose 5-phosphate <=> AMP + 5-Phospho-alpha-D-ribose 1-diphosphate (R01049, EC 2.7.6.1). Catalysed by ribose-phosphate pyrophosphokinase: prs (AMD24_00805).
L-Serine <=> 5,10-Methylenetetrahydromethanopterin. L-Serine + 5,6,7,8-Tetrahydromethanopterin <=> 5,10-Methylenetetrahydromethanopterin + Glycine + H2O (R09099, EC 2.1.2.1). Catalysed by glycine hydroxymethyltransferase: glyA.
2-Phospho-D-glycerate <=> 3-Phospho-D-glycerate (R01518, EC 5.4.2.12). Catalysed by 2,3-bisphosphoglycerate-independent phosphoglycerate mutase: gpmI (AMD24_00122).
alpha-D-Glucose 6-phosphate <=> beta-D-Fructose 6-phosphate (R02740, EC 5.3.1.9). Catalysed by glucose-6-phosphate isomerase: pgi.
4-Hydroxybenzoate <=> Phenol. 4-Hydroxybenzoate <=> Phenol + CO2 (R01238, EC 4.1.1.61). Catalysed by flavin prenyltransferase: bsdB (AMD24_00395).
L-Aspartate 4-semialdehyde <=> (2S,4S)-4-Hydroxy-2,3,4,5-tetrahydrodipicolinate. L-Aspartate 4-semialdehyde + Pyruvate <=> (2S,4S)-4-Hydroxy-2,3,4,5-tetrahydrodipicolinate + H2O (R10147, EC 4.3.3.7). Catalysed by 4-hydroxy-tetrahydrodipicolinate synthase: dapA (AMD24_00659).
3'-Phosphoadenylyl sulfate <=> Adenylyl sulfate. 3'-Phosphoadenylyl sulfate + H2O <=> Adenylyl sulfate + Orthophosphate (R00508, EC 3.1.3.7). Catalysed by bifunctional oligoribonuclease and PAP phosphatase NrnA: nrnA (AMD24_00141).
UDP-glucose <=> UDP-glucuronate. UDP-glucose + H2O + 2 NAD+ <=> UDP-glucuronate + 2 NADH + 2 H+ (R00286, EC 1.1.1.22). Catalysed by UDPglucose 6-dehydrogenase: tuaD (AMD24_00812).
D-Fructose 1-phosphate <=> Glycerone phosphate. D-Fructose 1-phosphate <=> Glycerone phosphate + D-Glyceraldehyde (R02568, EC 4.1.2.13). Catalysed by fructose-bisphosphate aldolase, class I: fbaB.
beta-D-Glucose <=> beta-D-Glucose 6-phosphate. ATP + beta-D-Glucose <=> ADP + beta-D-Glucose 6-phosphate (R01600, EC 2.7.1.2). Catalysed by glucokinase: glk (AMD24_00678).
alpha-D-Glucose <=> alpha-D-Glucose 6-phosphate. ATP + alpha-D-Glucose <=> ADP + alpha-D-Glucose 6-phosphate (R01786, EC 2.7.1.2). Catalysed by glucokinase: glk.
D-Glucose 1-phosphate <=> alpha-D-Glucose 6-phosphate (R00959, EC 5.4.2.2). Catalysed by phosphoglucomutase: pgcA (AMD24_00394).
Butanoyl-CoA <=> Crotonoyl-CoA. Butanoyl-CoA + NAD+ <=> Crotonoyl-CoA + NADH + H+ (R01171, EC 1.3.1.44). Catalysed by enoyl-[acyl-carrier protein] reductase / trans-2-enoyl-CoA reductase (NAD+): AMD24_00697.
Pyridoxamine <=> Pyridoxal. Pyridoxamine + H2O + Oxygen <=> Pyridoxal + Ammonia + Hydrogen peroxide (R01710, EC 1.4.3.5). Catalysed by pyridoxamine 5'-phosphate oxidase: pdxH (AMD24_00757).
Pyridoxine <=> Pyridoxal. Pyridoxine + Oxygen <=> Pyridoxal + Hydrogen peroxide (R01711, EC 1.4.3.5). Catalysed by pyridoxamine 5'-phosphate oxidase: pdxH.
L-Homoserine <=> O-Phospho-L-homoserine. ATP + L-Homoserine <=> ADP + O-Phospho-L-homoserine (R01771, EC 2.7.1.39). Catalysed by homoserine kinase: thrB (AMD24_00260).
O-Phospho-L-homoserine <=> L-Threonine. O-Phospho-L-homoserine + H2O <=> L-Threonine + Orthophosphate (R01466, EC 4.2.3.1). Catalysed by threonine synthase: thrC_1 (AMD24_00276), thrC_2 (AMD24_00418).
L-Homoserine <=> L-Aspartate 4-semialdehyde. L-Homoserine + NAD+ <=> L-Aspartate 4-semialdehyde + NADH + H+ (R01773, EC 1.1.1.3). Catalysed by homoserine dehydrogenase: hom (AMD24_00277).
L-Homoserine <=> L-Aspartate 4-semialdehyde. L-Homoserine + NADP+ <=> L-Aspartate 4-semialdehyde + NADPH + H+ (R01775, EC 1.1.1.3). Catalysed by homoserine dehydrogenase: hom.
LL-2,6-Diaminoheptanedioate <=> meso-2,6-Diaminoheptanedioate (R02735, EC 5.1.1.7). Catalysed by diaminopimelate epimerase: dapF (AMD24_00660).
meso-2,6-Diaminoheptanedioate <=> L-Lysine. meso-2,6-Diaminoheptanedioate <=> L-Lysine + CO2 (R00451, EC 4.1.1.20). Catalysed by diaminopimelate decarboxylase: lysA (AMD24_00525).
D-Allose 6-phosphate <=> D-Allulose 6-phosphate (R09030, EC 5.3.1.6). Catalysed by ribose 5-phosphate isomerase B: rpiB.
2,3,4,5-Tetrahydrodipicolinate <=> (2S,4S)-4-Hydroxy-2,3,4,5-tetrahydrodipicolinate. 2,3,4,5-Tetrahydrodipicolinate + NAD+ + H2O <=> (2S,4S)-4-Hydroxy-2,3,4,5-tetrahydrodipicolinate + NADH + H+ (R04198, EC 1.17.1.8). Catalysed by 4-hydroxy-tetrahydrodipicolinate reductase: dapB (AMD24_00658).
2,3,4,5-Tetrahydrodipicolinate <=> (2S,4S)-4-Hydroxy-2,3,4,5-tetrahydrodipicolinate. 2,3,4,5-Tetrahydrodipicolinate + NADP+ + H2O <=> (2S,4S)-4-Hydroxy-2,3,4,5-tetrahydrodipicolinate + NADPH + H+ (R04199, EC 1.17.1.8). Catalysed by 4-hydroxy-tetrahydrodipicolinate reductase: dapB.
N-Succinyl-LL-2,6-diaminoheptanedioate <=> N-Succinyl-2-L-amino-6-oxoheptanedioate. N-Succinyl-LL-2,6-diaminoheptanedioate + 2-Oxoglutarate <=> N-Succinyl-2-L-amino-6-oxoheptanedioate + L-Glutamate (R04475, EC 2.6.1.17). Catalysed by acetylornithine/N-succinyldiaminopimelate aminotransferase: aruC (AMD24_00763).

Modules complete in this genome:
Pentose phosphate pathway, oxidative phase, glucose-6P => ribulose-5P (M00006)
